Path2Models BMID000000140458: Chloroalkane and chloroalkene degradation
Organism: Pseudomonas putida S16
10 reactions and 12 genes.
The model assigns no subsystems; reactions are grouped by the KEGG pathway of their KEGG reaction, so a group may be only a fragment of its pathway. Arrows are two-way because the pipeline did not curate directions.

reaction | equation | compartment | EC | gene rule | PMID
R05237 | H2O + trans-3-Chloroallyl aldehyde <-> 2 H(+) + 3-chloroacrylate | intracellular | 1.2.1.3 | PPS_5110 | -
R05238 | H2O + cis-3-Chloroallyl aldehyde <-> 2 H(+) + cis-3-Chloroacrylic acid | intracellular | 1.2.1.3 | PPS_5110 | -
trans-3-Chloro-2-propene-1-ol:NAD+ oxidoreductase | H(+) + NADH(2-) + trans-3-Chloroallyl aldehyde <-> 3-chloroprop-2-en-1-ol + NAD(+) | intracellular | 1.1.1.1 | PPS_0763 or PPS_1210 or PPS_2070 or PPS_3321 | -
cis-3-chloro-2-propene-1-ol:NAD+ oxidoreductase | H(+) + NADH(2-) + cis-3-Chloroallyl aldehyde <-> cis-3-chloroprop-2-en-1-ol + NAD(+) | intracellular | 1.1.1.1 | PPS_0763 or PPS_1210 or PPS_2070 or PPS_3321 | -
Formaldehyde:NAD+ oxidoreductase | H2O + formaldehyde + NAD(+) <-> 2 H(+) + NADH(2-) + formate | intracellular | 1.2.1.22, 1.2.1.24, 1.2.1.3, 1.2.1.32, 1.2.1.46, 1.5.1.12 | PPS_0321 or PPS_2305 or MetaCyc_GH0R_317_MONOMER or MetaCyc_GH0R_2277_MONOMER | -
toluene dioxygenase | 5 H(+) + 2 formate + 3 Cl(-) + NAD(+) <-> H(+) + NADH(2-) + trichloroethene + 2 H2O + dioxygen | intracellular | 1.14.12.11 | PPS_2607 | -
toluene dioxygenase | 4 H(+) + 3 Cl(-) + glyoxylate + NAD(+) <-> H(+) + NADH(2-) + trichloroethene + H2O + dioxygen | intracellular | 1.14.12.11 | PPS_2607 | -
Chloroacetaldehyde:NAD+ oxidoreductase | 2 H(+) + NADH(2-) + chloroacetate <-> chloroacetaldehyde + H2O + NAD(+) | intracellular | 1.2.1.-, 1.2.1.3 | PPS_5110 | -
2-chloroethanol:cytochrome c oxidoreductase | 2 H(+) + chloroacetaldehyde + 2 ferrocytochrome c <-> 2 ferricytochrome c + 2-chloroethanol | intracellular | 1.1.2.8 | PPS_2221 or PPS_2226 | -
2-chloroethanol:cytochrome c oxidoreductase | 2 H(+) + 2 a reduced cytochrome cL + chloroacetaldehyde <-> 2-chloroethanol + 2 Cytochrome cL | intracellular | 1.1.2.7 | PPS_2221 or PPS_2226 | -